Cardiolipin Biosynthesis CL(15:0/20:0/20:0/i-21:0) (SMP0222140, PW223833)

Organism: Homo sapiens
Category: Metabolite Pathway / Metabolic

Reactions among these elements:
1. Dihydroxyacetone phosphate + NADH => Glycerol 3-phosphate + NAD; catalysed by Glycerol-3-phosphate dehydrogenase [NAD(+)], cytoplasmic (GPD1)
2. CDP-DG(15:0/15:0) + Glycerol 3-phosphate => PGP(15:0/15:0) + Cytidine monophosphate; catalysed by CDP-diacylglycerol--glycerol-3-phosphate 3-phosphatidyltransferase, mitochondrial

Proteins:
Glycerol-3-phosphate dehydrogenase [NAD(+)], cytoplasmic (GPD1, P21695); 1-Acyl-sn-glycerol-3-phosphate acyltransferase epsilon (AGPAT5, Q9NUQ2); Phosphatidate cytidylyltransferase 2 (CDS2, O95674); CDP-diacylglycerol--glycerol-3-phosphate 3-phosphatidyltransferase, mitochondrial (PGS1, Q32NB8); Phosphatidylglycerophosphatase and protein-tyrosine phosphatase 1 (PTPMT1, Q8WUK0); Cardiolipin synthase (CRLS1, Q9UJA2); Glycerol-3-phosphate acyltransferase

Genes in the diagram:
GPAM

Metabolites:
CDP-DG(15:0/15:0); Coenzyme A; Cytidine monophosphate; Cytidine triphosphate; Dihydroxyacetone phosphate; Glycerol 3-phosphate; Hydrogen Ion; LysoPA(15:0/0:0); NAD; NADH; Oleoyl-CoA; PA(15:0/15:0); PG(16:0/16:0); PGP(15:0/15:0); Phosphate; Pyrophosphate; Tetradecanoyl-CoA ; Water

Description:
Cardiolipin (CL) is an important component of the inner mitochondrial membrane where it constitutes about 20% of the total lipid composition. It is essential for the optimal function of numerous enzymes that are involved in mitochondrial energy metabolism (Wikipedia). Cardiolipin biosynthesis occurs mainly in the mitochondria, but there also exists an alternative synthesis route for CDP-diacylglycerol that takes place in the endoplasmic reticulum. This second route may supplement this pathway. All membrane-localized enzymes are coloured dark green in the image. First, dihydroxyacetone phosphate (or glycerone phosphate) from glycolysis is used by the cytosolic enzyme glycerol-3-phosphate dehydrogenase [NAD(+)] to synthesize sn-glycerol 3-phosphate. Second, the mitochondrial outer membrane enzyme glycerol-3-phosphate acyltransferase esterifies an acyl-group to the sn-1 position of sn-glycerol 3-phosphate to form 1-acyl-sn-glycerol 3-phosphate (lysophosphatidic acid or LPA). Third, the enzyme 1-acyl-sn-glycerol-3-phosphate acyltransferase converts LPA into phosphatidic acid (PA or 1,2-diacyl-sn-glycerol 3-phosphate) by esterifying an acyl-group to the sn-2 position of the glycerol backbone. PA is then transferred to the inner mitochondrial membrane to continue cardiolipin synthesis. Fourth, magnesium-dependent phosphatidate cytidylyltransferase catalyzes the conversion of PA into CDP-diacylglycerol. Fifth, CDP-diacylglycerol--glycerol-3-phosphate 3-phosphatidyltransferase synthesizes phosphatidylglycerophosphate (PGP). Sixth, phosphatidylglycerophosphatase and protein-tyrosine phosphatase dephosphorylates PGP to form phosphatidylglycerol (PG). Last, cardiolipin synthase catalyzes the synthesis of cardiolipin by transferring a phosphatidyl group from a second CDP-diacylglycerol to PG. It requires a divalent metal cation cofactor.

References:
PMID 16678169, PMID 21173190, PMID 22409430, PMID 18238778, PMID 16460752, PMID 24549054, PMID 7772607, PMID 14702039, PMID 17974005